Path2Models BMID000000142739: Purine metabolism
Organism: Buchnera aphidicola subsp. Acyrthosiphon pisum (strain JF99)
45 reactions and 48 genes.
The model assigns no subsystems; reactions are grouped by the KEGG pathway of their KEGG reaction, so a group may be only a fragment of its pathway. Arrows are two-way because the pipeline did not curate directions.

reaction | equation | compartment | EC | gene rule | PMID
ATP:pyruvate 2-O-phosphotransferase | pyruvate + ATP <-> H(+) + ADP + phosphoenolpyruvate | intracellular | 2.7.1.40 | CWS_01660 or MetaCyc_BU319_MONOMER | -
GTP:pyruvate 2-O-phosphotransferase | H(+) + pyruvate + GTP <-> H(+) + GDP(2-) + phosphoenolpyruvate | intracellular | 2.7.1.40 | CWS_01660 | -
2'-Deoxyguanosine 5'-diphosphate:oxidized-thioredoxin 2'-oxidoreductase | thioredoxin + GDP(2-) <-> thioredoxin disulfide + H2O + dGDP | intracellular | 1.17.4.1 | CWS_00935 or CWS_00940 or MetaCyc_BU178_MONOMER or MetaCyc_BU179_MONOMER | -
ATP:dGMP phosphotransferase | dGDP + ADP <-> ATP + dGMP(2-) | intracellular | 2.7.4.12, 2.7.4.8 | CWS_02265 or MetaCyc_BU434_MONOMER | -
dGTP:pyruvate 2-O-phosphotransferase | pyruvate + dGTP(3-) <-> H(+) + dGDP + phosphoenolpyruvate | intracellular | 2.7.1.40 | CWS_01660 | -
ATP:dGDP phosphotransferase | H(+) + ATP + dGDP <-> dGTP(3-) + ADP | intracellular | 2.7.4.6 | CWS_01660 or MetaCyc_BU484_MONOMER | -
Deoxyguanosine 5'-triphosphate:DNA deoxynucleotidyltransferase (DNA-directed) | diphosphate(3-) + DNA <-> dGTP(3-) + DNA | intracellular | 2.7.7.7 | CWS_00055 or CWS_01260 or CWS_01300 or CWS_01850 or CWS_02250 or CWS_02325 or CWS_02505 | -
Deoxyadenosine 5'-triphosphate:DNA deoxynucleotidyltransferase (DNA-directed) | diphosphate(3-) + DNA <-> dATP + DNA | intracellular | 2.7.7.7 | CWS_00055 or CWS_01260 or CWS_01300 or CWS_01850 or CWS_02250 or CWS_02325 or CWS_02505 | -
dATP:pyruvate 2-O-phosphotransferase | pyruvate + dATP <-> H(+) + dADP + phosphoenolpyruvate | intracellular | 2.7.1.40 | CWS_01660 | -
2'-Deoxyadenosine 5'-diphosphate:oxidized-thioredoxin 2'-oxidoreductase | thioredoxin + ADP <-> thioredoxin disulfide + H2O + dADP | intracellular | 1.17.4.1 | CWS_00935 or CWS_00940 or MetaCyc_BU178_MONOMER or MetaCyc_BU179_MONOMER | -
ATP:dAMP phosphotransferase | dADP + ADP <-> ATP + dAMP | intracellular | 2.7.4.11, 2.7.4.3 | CWS_02520 | -
ATP:dADP phosphotransferase | ATP + dADP <-> dATP + ADP | intracellular | 2.7.4.6 | CWS_01660 or MetaCyc_BU484_MONOMER | -
IMP:L-aspartate ligase (GDP-forming) | H(+) + IMP(2-) + L-aspartate(1-) + GTP <-> 2 H(+) + GDP(2-) + N(6)-(1,2-dicarboxylatoethyl)-AMP(4-) + phosphate | intracellular | 6.3.4.4 | CWS_02910 or MetaCyc_BU566_MONOMER | -
N6-(1,2-dicarboxyethyl)AMP AMP-lyase (fumarate-forming) | AMP + fumarate(2-) <-> N(6)-(1,2-dicarboxylatoethyl)-AMP(4-) | intracellular | 4.3.2.2 | CWS_01370 or MetaCyc_BU263_MONOMER | -
ATP:GMP phosphotransferase | H(+) + GMP(3-) + ATP <-> GDP(2-) + ADP | intracellular | 2.7.4.8 | CWS_02265 or MetaCyc_BU434_MONOMER | -
polyribonucleotide:phosphate guanylyltransferase | A 3'-phosphopolynucleotide + phosphate <-> GDP(2-) + A 3'-phosphopolynucleotide | intracellular | 2.7.7.8 | CWS_01960 | -
polyribonucleotide:phosphate adenylyltransferase | A 3'-phosphopolynucleotide + phosphate <-> A 3'-phosphopolynucleotide + ADP | intracellular | 2.7.7.8 | CWS_01960 | -
ATP:polynucleotide adenylyltransferase | ATP + A 3'-phosphopolynucleotide <-> diphosphate(3-) + A 3'-phosphopolynucleotide | intracellular | 2.7.7.19, 2.7.7.48, 2.7.7.6 | CWS_00170 or CWS_00175 or CWS_02585 | -
GTP:RNA guanylyltransferase (DNA-directed) | A 3'-phosphopolynucleotide + GTP <-> diphosphate(3-) + A 3'-phosphopolynucleotide | intracellular | 2.7.7.48, 2.7.7.6 | CWS_00170 or CWS_00175 or CWS_02585 | -
IMP:diphosphate phospho-D-ribosyltransferase | hypoxanthine + 5-phosphoribosyl diphosphate <-> diphosphate(3-) + IMP(2-) | intracellular | 2.4.2.8 | CWS_01025 or MetaCyc_BU195_MONOMER | -
inosine-5'-phosphate:NADP+ oxidoreductase (aminating) | 2 H(+) + GMP(3-) + NADPH <-> IMP(2-) + NH4(+) + NADP(+) | intracellular | 1.6.6.8, 1.7.1.7 | CWS_01070 or MetaCyc_BU204_MONOMER | -
IMP 1,2-hydrolase (decyclizing) | IMP(2-) + H2O <-> 5-formamido-1-(5-phospho-D-ribosyl)imidazole-4-carboxamide(2-) | intracellular | 2.1.2.3, 3.5.4.10 | CWS_00155 or MetaCyc_BU031_MONOMER | -
10-Formyltetrahydrofolate:5'-phosphoribosyl-5-amino-4-imidazolecarboxamide formyltransferase | 10-formyltetrahydrofolate(2-) + 5-amino-1-(5-phospho-D-ribosyl)imidazole-4-carboxamide(2-) <-> 5-formamido-1-(5-phospho-D-ribosyl)imidazole-4-carboxamide(2-) + (6S)-5,6,7,8-tetrahydrofolate | intracellular | 2.1.2.3 | CWS_00155 or MetaCyc_BU031_MONOMER | -
5-formaminoimidazole-4-carboxamide-1-beta-D-ribofuranosyl 5'-monophosphate synthetase | ATP + 5-amino-1-(5-phospho-D-ribosyl)imidazole-4-carboxamide(2-) + formate <-> 5-formamido-1-(5-phospho-D-ribosyl)imidazole-4-carboxamide(2-) + ADP + phosphate | intracellular | 6.3.4.- | CWS_00155 | -
10-Formyltetrahydrofolate:5'-phosphoribosylglycinamide formyltransferase | H(+) + N(2)-formyl-N(1)-(5-phospho-D-ribosyl)glycinamide(2-) + (6S)-5,6,7,8-tetrahydrofolate <-> 10-formyltetrahydrofolate(2-) + N(1)-(5-phospho-D-ribosyl)glycinamide(1-) | intracellular | 2.1.2.2 | CWS_00155 | -
5'-Inosinate phosphoribohydrolase | hypoxanthine + D-ribose 5-phosphate <-> IMP(2-) + H2O | intracellular | 3.2.2.12 | CWS_01025 | -
XMP:pyrophosphate phosphoribosyltransferase | 9H-xanthine + 5-phosphoribosyl diphosphate <-> diphosphate(3-) + 5'-xanthylate(2-) | intracellular | 2.4.2.22, 2.4.2.8 | CWS_01025 or CWS_01310 or MetaCyc_BU251_MONOMER | -
GMP:diphosphate 5-phospho-alpha-D-ribosyltransferase | guanine + 5-phosphoribosyl diphosphate <-> diphosphate(3-) + GMP(3-) | intracellular | 2.4.2.22, 2.4.2.7, 2.4.2.8 | CWS_01025 or CWS_01310 or MetaCyc_BU195_MONOMER | -
ATP:sulfate adenylyltransferase | H(+) + ATP + sulfate <-> diphosphate(3-) + adenosine 5'-phosphosulfate | intracellular | 2.7.7.4 | CWS_02205 or CWS_02210 or MetaCyc_BU423_MONOMER or MetaCyc_BU424_MONOMER | -
ATP:adenylylsulfate 3'-phosphotransferase | H(+) + 3'-phosphoadenosine-5'-phosphosulfate + ADP <-> adenosine 5'-phosphosulfate + ATP | intracellular | 2.7.1.25 | CWS_02200 or CWS_02885 or MetaCyc_BU422_MONOMER | -
ATP:GDP phosphotransferase | H(+) + GTP + ADP <-> ATP + GDP(2-) | intracellular | 2.7.4.6, 2.7.4.8 | CWS_01660 or MetaCyc_BU484_MONOMER | -
ATP:D-ribose-5-phosphate diphosphotransferase | H(+) + AMP + 5-phosphoribosyl diphosphate <-> ATP + D-ribose 5-phosphate | intracellular | 2.7.6.1 | CWS_00885 or MetaCyc_BU169_MONOMER | -
D-Ribose 1,5-phosphomutase | alpha-D-ribose 1-phosphate(2-) <-> D-ribose 5-phosphate | intracellular | 5.4.2.2, 5.4.2.7 | CWS_02795 or MetaCyc_BU542_MONOMER | -
1-(5'-Phosphoribosyl)-5-amino-4-(N-succinocarboxamide)-imidazole AMP-lyase | (2S)-2-[5-amino-1-(5-O-phosphonato-beta-D-ribosyl)imidazole-4-carboxamido]succinate <-> 5-amino-1-(5-phospho-D-ribosyl)imidazole-4-carboxamide(2-) + fumarate(2-) | intracellular | 4.3.2.2 | CWS_01370 or MetaCyc_BU263_MONOMER | -
ATP:AMP phosphotransferase | AMP + ATP <-> 2 ADP | intracellular | 2.7.4.3 | CWS_02520 or MetaCyc_BU484_MONOMER | -
Deoxyinosine:orthophosphate ribosyltransferase | hypoxanthine + 2-deoxy-alpha-D-ribose 1-phosphate(2-) <-> phosphate + 2'-deoxyinosine | intracellular | 2.4.2.1, 2.4.2.4 | CWS_02790 or MetaCyc_BU541_MONOMER | -
Adenosine:phosphate alpha-D-ribosyltransferase | adenosine + phosphate <-> adenine + alpha-D-ribose 1-phosphate(2-) | intracellular | 2.4.2.1, 2.4.2.28 | CWS_02790 or MetaCyc_BU541_MONOMER | -
Deoxyadenosine:orthophosphate ribosyltransferase | adenine + 2-deoxy-alpha-D-ribose 1-phosphate(2-) <-> 2'-deoxyadenosine + phosphate | intracellular | 2.4.2.1, 2.4.2.4 | CWS_02790 or MetaCyc_BU541_MONOMER | -
Adenosine ribohydrolase | H2O + adenosine <-> adenine + beta-D-ribose | intracellular | 3.2.2.1, 3.2.2.7, 3.2.2.8 | CWS_02790 | -
Xanthosine:orthophosphate ribosyltransferase | 9H-xanthine + alpha-D-ribose 1-phosphate(2-) <-> xanthosine + phosphate | intracellular | 2.4.2.-, 2.4.2.1 | CWS_02790 | -
inosine:phosphate alpha-D-ribosyltransferase | hypoxanthine + alpha-D-ribose 1-phosphate(2-) <-> inosine + phosphate | intracellular | 2.4.2.1, 2.4.2.15, 2.4.2.44 | CWS_02790 or MetaCyc_BU541_MONOMER | -
guanosine:phosphate alpha-D-ribosyltransferase | guanine + alpha-D-ribose 1-phosphate(2-) <-> guanosine + phosphate | intracellular | 2.4.2.1, 2.4.2.15 | CWS_02790 or MetaCyc_BU541_MONOMER | -
Deoxyguanosine:orthophosphate ribosyltransferase | guanine + 2-deoxy-alpha-D-ribose 1-phosphate(2-) <-> 2'-deoxyguanosine + phosphate | intracellular | 2.4.2.1, 2.4.2.4 | CWS_02790 or MetaCyc_BU541_MONOMER | -
P1,P4-bis(5'-adenosyl)-tetraphosphate nucleotidebisphosphohydrolase | 2 H(+) + 2 ADP <-> P(1),P(4)-bis(5'-adenosyl) tetraphosphate(4-) + H2O | intracellular | 3.6.1.41 | CWS_00745 or MetaCyc_BU142_MONOMER | -
ATP:ADP phosphatransferase | ATP + ADP <-> ATP + ADP | intracellular | 2.4.2.12, 2.7.4.6, 3.6.4.10 | CWS_01660 | -

Genes: CWS_01660, MetaCyc_BU319_MONOMER, CWS_00885, MetaCyc_BU169_MONOMER, CWS_02795, MetaCyc_BU542_MONOMER, CWS_00935, CWS_00940, MetaCyc_BU178_MONOMER, MetaCyc_BU179_MONOMER, CWS_00155, MetaCyc_BU031_MONOMER, CWS_01370, MetaCyc_BU263_MONOMER, CWS_01960, CWS_00170, CWS_00175, CWS_02585, CWS_00055, CWS_01260, CWS_01300, CWS_01850, CWS_02250, CWS_02325, CWS_02505, CWS_02520, MetaCyc_BU484_MONOMER, CWS_02910, MetaCyc_BU566_MONOMER, CWS_02790, MetaCyc_BU541_MONOMER, CWS_01070, MetaCyc_BU204_MONOMER, CWS_01025, MetaCyc_BU195_MONOMER, CWS_01310, MetaCyc_BU251_MONOMER, CWS_02265, MetaCyc_BU434_MONOMER, CWS_00745, MetaCyc_BU142_MONOMER, CWS_02205, CWS_02210, MetaCyc_BU423_MONOMER, MetaCyc_BU424_MONOMER, CWS_02200, CWS_02885, MetaCyc_BU422_MONOMER